L-tryptophan degradation IV (via indole-3-lactate) in Roseicyclus elongatus
Subsystem of Roseibacterium-elongatum (paromita98/RECONSTRUCTION-OF-GENOME-SCALE-METABOLIC-MODEL), a genome-scale metabolic model of Roseicyclus elongatus. It holds 9 reactions and 1 gene.

reaction | equation | compartment | EC | gene rule | PMID
rxn00483_c0: L-Tryptophan:2-oxoglutarate aminotransferase | 2-Oxoglutarate + L-Tryptophan <=> L-Glutamate + Indolepyruvate | cytosol | 2.6.1.1, 2.6.1.57, 2.6.1.27 | NZ_CP004372_1_1245888_1247066 | -
rxn01947_c0: 5-Hydroxy-L-tryptophan:2-oxoglutarate aminotransferase | 2-Oxoglutarate + 5-Hydroxy-L-tryptophan <=> L-Glutamate + 5-Hydroxyindolepyruvate | cytosol | 2.6.1.1, 2.6.1.57, 2.6.1.27 | NZ_CP004372_1_1245888_1247066 | -
rxn01447_c0: Indolelactate:NAD+ oxidoreductase | NAD + Indolelactate <=> H+ + NADH + Indolepyruvate | cytosol | 1.1.1.110, 1.1.1.222 | - | -
rxn00997_c0: Phenyllactate:NAD+ oxidoreductase | NAD + PLCT <=> H+ + NADH + Phenylpyruvate | cytosol | 1.1.1.110, 1.1.1.222 | - | -
rxn00998_c0: Phenyllactate:NADP+ oxidoreductase | NADP + PLCT <=> H+ + NADPH + Phenylpyruvate | cytosol | 1.1.1.110, 1.1.1.222 | - | -
rxn02392_c0: 4-hydroxyphenyllactate:NAD+ oxidoreductase | NAD + HPL <=> H+ + NADH + p-hydroxyphenylpyruvate | cytosol | 1.1.1.110, 1.1.1.222 | - | -
rxn02393_c0: (R)-3-(4-hydroxyphenyl)lactate:NAD+ 2-oxidoreductase | NAD + (R)-3-(4-Hydroxyphenyl)lactate <=> H+ + NADH + p-hydroxyphenylpyruvate | cytosol | 1.1.1.110, 1.1.1.222 | - | -
rxn02394_c0: 4-Hydroxyphenyllactate:NADP+ oxidoreductase | NADP + HPL <=> H+ + NADPH + p-hydroxyphenylpyruvate | cytosol | 1.1.1.110, 1.1.1.222 | - | -
rxn02395_c0: (R)-3-(4-hydroxyphenyl)lactate:NADP+ 2-oxidoreductase | NADP + (R)-3-(4-Hydroxyphenyl)lactate <=> H+ + NADPH + p-hydroxyphenylpyruvate | cytosol | 1.1.1.110, 1.1.1.222 | - | -